One subsystem of Path2Models BMID000000141995, a genome-scale metabolic model of Chlamydia trachomatis serovar L2b (strain UCH-1/proctitis): 23 reactions and 19 genes.
The model assigns no subsystems; reactions are grouped by the KEGG pathway of their KEGG reaction, so a group may be only a fragment of its pathway. Arrows are two-way because the pipeline did not curate directions.

1. L-serine hydro-lyase [adding 1-C-(indol-3-yl)glycerol 3-phosphate; L-tryptophan and glyceraldehyde-3-phosphate-forming], EC 4.2.1.20
   H2O + D-glyceraldehyde 3-phosphate + L-tryptophan zwitterion ⇌ L-serine + (1S,2R)-1-C-(indol-3-yl)glycerol 3-phosphate(2-)  (intracellular)
   Genes: CTLon_0417 or CTLon_0418 or MetaCyc_GJU4_176_MONOMER

2. (1S,2R)-1-C-(indol-3-yl)glycerol 3-phosphate D-glyceraldehyde-3-phosphate-lyase, EC 4.1.2.8, 4.2.1.20
   indole + D-glyceraldehyde 3-phosphate ⇌ (1S,2R)-1-C-(indol-3-yl)glycerol 3-phosphate(2-)  (intracellular)
   Genes: CTLon_0418 or MetaCyc_GJU4_176_MONOMER

3. 1-(2-Carboxyphenylamino)-1-deoxy-D-ribulose-5-phosphate carboxy-lyase(cyclizing), EC 4.1.1.48
   H(+) + 1-(2-carboxylatophenylamino)-1-deoxy-D-ribulose 5-phosphate(3-) ⇌ CO(2) + H2O + (1S,2R)-1-C-(indol-3-yl)glycerol 3-phosphate(2-)  (intracellular)
   Genes: MetaCyc_GJU4_345_MONOMER

4. L-serine hydro-lyase (adding indole; L-tryptophan-forming), EC 4.2.1.122, 4.2.1.20
   H2O + L-tryptophan zwitterion ⇌ indole + L-serine  (intracellular)
   Genes: CTLon_0417 or CTLon_0418 or MetaCyc_GJU4_176_MONOMER

5. L-tyrosine:2-oxoglutarate aminotransferase, EC 2.6.1.1, 2.6.1.5, 2.6.1.57, 2.6.1.9
   2-oxoglutarate + L-tyrosine zwitterion ⇌ 3-(4-hydroxyphenyl)pyruvate + L-glutamate  (intracellular)
   Genes: CTLon_0005

6. L-Tyrosine:oxygen oxidoreductase (deaminating), EC 1.4.3.2
   H(+) + H2O + dioxygen + L-tyrosine zwitterion ⇌ H(+) + NH4(+) + 3-(4-hydroxyphenyl)pyruvate + hydrogen peroxide  (intracellular)
   Genes: CTLon_0005

7. L-tyrosine:pyruvate aminotransferase, EC 2.6.1.58
   pyruvate + L-tyrosine zwitterion ⇌ 3-(4-hydroxyphenyl)pyruvate + L-alanine zwitterion  (intracellular)
   Genes: CTLon_0005

8. L-phenylalanine:pyruvate aminotransferase, EC 2.6.1.58
   pyruvate + L-phenylalanine ⇌ keto-phenylpyruvate + L-alanine zwitterion  (intracellular)
   Genes: CTLon_0005

9. L-Phenylalanine:2-oxoglutarate aminotransferase, EC 2.6.1.1, 2.6.1.24, 2.6.1.42, 2.6.1.5, 2.6.1.57, 2.6.1.58, 2.6.1.60, 2.6.1.7, 2.6.1.9
   2-oxoglutarate + L-phenylalanine ⇌ keto-phenylpyruvate + L-glutamate  (intracellular)
   Genes: CTLon_0005 or MetaCyc_GJU4_672_MONOMER

10. Chorismate pyruvate-lyase (amino-accepting), EC 4.1.3.27
   H(+) + anthranilate + pyruvate + L-glutamate ⇌ chorismate(2-) + L-glutamine zwitterion  (intracellular)

11. 5-O-(1-Carboxyvinyl)-3-phosphoshikimate phosphate-lyase (chorismate-forming), EC 4.2.3.5
   chorismate(2-) + phosphate ⇌ 5-O-(1-carboxylatovinyl)-3-phosphonatoshikimate  (intracellular)
   Genes: CTLon_0620 or MetaCyc_GJU4_389_MONOMER

12. Phosphoenolpyruvate:3-phosphoshikimate 5-O-(1-carboxyvinyl)-transferase, EC 2.5.1.19
   3-phosphoshikimate + phosphoenolpyruvate ⇌ 5-O-(1-carboxylatovinyl)-3-phosphonatoshikimate + phosphate  (intracellular)
   Genes: CTLon_0618 or MetaCyc_GJU4_387_MONOMER

13. L-phenylalanine:NAD+ oxidoreductase (deaminating), EC 1.4.1.20, 1.4.1.9
   H2O + NAD(+) + L-phenylalanine ⇌ H(+) + NADH(2-) + NH4(+) + keto-phenylpyruvate  (intracellular)
   Genes: CTLon_0005

14. shikimate:NAD+ 3-oxidoreductase, EC 1.1.1.-, 1.1.1.25, 1.1.1.282
   H(+) + NADH(2-) + 3-Dehydroshikimate ⇌ shikimate + NAD(+)  (intracellular)
   Genes: CTLon_0622

15. ATP:shikimate 3-phosphotransferase, EC 2.7.1.71
   H(+) + 3-phosphoshikimate + ADP ⇌ ATP + shikimate  (intracellular)
   Genes: CTLon_0619 or MetaCyc_GJU4_388_MONOMER

16. Shikimate:NADP+ 3-oxidoreductase, EC 1.1.1.25, 1.1.1.282
   H(+) + NADPH + 3-Dehydroshikimate ⇌ NADP(+) + shikimate  (intracellular)
   Genes: CTLon_0622 or MetaCyc_GJU4_391_MONOMER

17. Shikimate:pyrroloquinoline-quinone 3-oxidoreductase, EC 1.1.5.8, 1.1.99.25
   3-Dehydroshikimate + pyrroloquinoline quinol(3-) ⇌ pyrroloquinoline quinone + shikimate  (intracellular)
   Genes: CTLon_0622

18. L-Phenylalanine:oxygen oxidoreductase (deaminating), EC 1.4.3.2
   H2O + dioxygen + L-phenylalanine ⇌ NH4(+) + keto-phenylpyruvate + hydrogen peroxide  (intracellular)
   Genes: CTLon_0005

19. Phosphoenolpyruvate:D-erythrose-4-phosphate C-(1-carboxyvinyl)transferase (phosphate hydrolysing, 2-carboxy-2-oxoethyl-forming), EC 2.5.1.54, 4.1.2.15
   H2O + D-erythrose 4-phosphate(2-) + phosphoenolpyruvate ⇌ 7-phospho-2-dehydro-3-deoxy-D-arabino-heptonate + phosphate  (intracellular)
   Genes: CTLon_0634 or MetaCyc_GJU4_403_MONOMER

20. 2-Dehydro-3-deoxy-D-arabino-heptonate 7-phosphate phosphate-lyase (cyclyzing), EC 4.2.3.4, 4.6.1.3
   (-)-3-dehydroquinate + phosphate ⇌ 7-phospho-2-dehydro-3-deoxy-D-arabino-heptonate  (intracellular)
   Genes: CTLon_0621 or MetaCyc_GJU4_390_MONOMER

21. 3-Dehydroquinate hydro-lyase, EC 4.2.1.10
   H2O + 3-Dehydroshikimate ⇌ (-)-3-dehydroquinate  (intracellular)
   Genes: CTLon_0622 or MetaCyc_GJU4_391_MONOMER

22. N-(5-Phospho-D-ribosyl)anthranilate:pyrophosphate phosphoribosyl-transferase, EC 2.4.2.18
   anthranilate + 5-phosphoribosyl diphosphate ⇌ diphosphate(3-) + N-(5-phosphonato-beta-D-ribosyl)anthranilate  (intracellular)

23. N-(5-Phospho-beta-D-ribosyl)anthranilate ketol-isomerase, EC 5.3.1.24
   N-(5-phosphonato-beta-D-ribosyl)anthranilate ⇌ 1-(2-carboxylatophenylamino)-1-deoxy-D-ribulose 5-phosphate(3-)  (intracellular)
   Genes: CTLon_0577 or MetaCyc_GJU4_345_MONOMER

Genes: CTLon_0417, CTLon_0418, MetaCyc_GJU4_176_MONOMER, CTLon_0005, CTLon_0634, MetaCyc_GJU4_403_MONOMER, CTLon_0620, MetaCyc_GJU4_389_MONOMER, CTLon_0577, MetaCyc_GJU4_345_MONOMER, CTLon_0618, MetaCyc_GJU4_387_MONOMER, CTLon_0619, MetaCyc_GJU4_388_MONOMER, CTLon_0622, MetaCyc_GJU4_391_MONOMER, CTLon_0621, MetaCyc_GJU4_390_MONOMER, MetaCyc_GJU4_672_MONOMER

Subsystem: Phenylalanine, tyrosine and tryptophan biosynthesis